One subsystem of temp_beforeGIMME (diCenzo-Lab/011_2023_Soybean_FBA), a genome-scale metabolic model of an organism or community that the file does not name: 19 reactions and 15 genes.
The model file names no subsystems; reactions are grouped by the subsystem or pathway that their identifiers have in BiGG, VMH, KEGG or MetaCyc, so a group may be only a fragment of its pathway.

reaction | equation | compartment | EC | gene rule | PMID
Bacteroid_HPPDO1 | Bacteroid_2h34hppr + Bacteroid_o2 => Bacteroid_co2 + Bacteroid_hgentis | cytosol | - | Bacteroid_bll0339 or Bacteroid_bll1053 | -
Bacteroid_GAS | Bacteroid_hgentis + Bacteroid_nadph + Bacteroid_o2 => Bacteroid_co2 + Bacteroid_gentisald + Bacteroid_h2o + Bacteroid_h + Bacteroid_nadp | cytosol | - | - | -
Bacteroid_GAOR | Bacteroid_gentisald + Bacteroid_h2o + Bacteroid_nad => Bacteroid_25dhb + 2 Bacteroid_h + Bacteroid_nadh | cytosol | - | - | -
Bacteroid_DHBOOR | Bacteroid_25dhb + Bacteroid_o2 => Bacteroid_h + Bacteroid_malepyr | cytosol | - | Bacteroid_blr0110 or Bacteroid_blr3412 | -
Bacteroid_3HPAOX | Bacteroid_3hoxpac + Bacteroid_h + Bacteroid_nadh + Bacteroid_o2 => Bacteroid_34dhpha + Bacteroid_h2o + Bacteroid_nad | cytosol | - | Bacteroid_blr7290 | -
Bacteroid_HMPCCDO | Bacteroid_34dhpha + Bacteroid_o2 <=> Bacteroid_2h5cmmusa + 2 Bacteroid_h | cytosol | - | - | -
Bacteroid_5CM2HMSDH | Bacteroid_2h5cmmusa + Bacteroid_h2o + Bacteroid_nad => Bacteroid_5cm2hmu + 2 Bacteroid_h + Bacteroid_nadh | cytosol | - | Bacteroid_bll2968 | -
Bacteroid_5C2HI | Bacteroid_5cm2hmu + Bacteroid_h => Bacteroid_5c2o3ed | cytosol | - | Bacteroid_bll2969 | -
Bacteroid_OTCL | Bacteroid_5c2o3ed => Bacteroid_2hh24dd + Bacteroid_co2 | cytosol | - | - | -
Bacteroid_HDEH | Bacteroid_2hh24dd + Bacteroid_h2o <=> Bacteroid_24dhhed | cytosol | - | Bacteroid_bll2970 or Bacteroid_blr1240 | -
Bacteroid_DHEDAA | Bacteroid_24dhhed + Bacteroid_h => Bacteroid_pyr + Bacteroid_sucsal | cytosol | - | Bacteroid_blr2973 or Bacteroid_blr5703 | -
Bacteroid_OEHDA | Bacteroid_2oh3d <=> Bacteroid_2hh24dd + Bacteroid_h | cytosol | - | - | -
Bacteroid_4HPHAC3MO | Bacteroid_4hphac + Bacteroid_h + Bacteroid_nadh + Bacteroid_o2 => Bacteroid_34dhpha + Bacteroid_h2o + Bacteroid_nad | cytosol | - | Bacteroid_blr7290 | -
Bacteroid_FPFH | Bacteroid_fumpyr + Bacteroid_h2o => Bacteroid_fum + Bacteroid_h + Bacteroid_pyr | cytosol | - | Bacteroid_blr5933 | -
Bacteroid_FUMACA | Bacteroid_4fumacac + Bacteroid_h2o => Bacteroid_acac + Bacteroid_fum + Bacteroid_h | cytosol | - | Bacteroid_bll0342 | -
Bacteroid_OHEDH | Bacteroid_2oh3d + Bacteroid_h2o => Bacteroid_24dhhed + Bacteroid_h | cytosol | - | Bacteroid_bll2970 or Bacteroid_blr1240 | -
Bacteroid_MPI | Bacteroid_malepyr => Bacteroid_fumpyr | cytosol | - | Bacteroid_bll0109 | -
Bacteroid_HGENDO | Bacteroid_hgentis + Bacteroid_o2 => Bacteroid_4mlacac + Bacteroid_h | cytosol | - | Bacteroid_bll0343 | -
Bacteroid_MLACI | Bacteroid_4mlacac <=> Bacteroid_4fumacac | cytosol | - | - | -

Subsystem: bja00350